One subsystem of Path2Models BMID000000141706, a genome-scale metabolic model of Midichloria mitochondrii (strain IricVA): 1 reaction and 1 gene.
The model assigns no subsystems; reactions are grouped by the KEGG pathway of their KEGG reaction, so a group may be only a fragment of its pathway. Arrows are two-way because the pipeline did not curate directions.

reaction | equation | compartment | EC | gene rule | PMID
FMNH2:NADP+ oxidoreductase | 2 H(+) + flavin mononucleotide + NADPH <=> FMNH2 + NADP(+) | intracellular | 1.5.1.-, 1.5.1.29, 1.5.1.38, 1.5.1.39 | MetaCyc_GI3H_965_MONOMER | -

Subsystem: Butirosin and neomycin biosynthesis